# De Novo Triacylglycerol Biosynthesis TG(24:1(15Z)/18:1(9Z)/18:4(6Z,9Z,12Z,15Z)) (PW158086)

Organism: Bos taurus
Category: Metabolic
Propagated by homology from PW024790

## Summary
A triglyceride (TG, triacylglycerol, TAG, or triacylglyceride) is an ester derived from glycerol and three fatty acids. Triglycerides are the main constituents of body fat in humans and other animals, as well as vegetable fat. They are also present in the blood to enable the bidirectional transference of adipose fat and blood glucose from the liver, and are a major component of human skin oils. (Wikipedia) De novo biosynthesis of triglycerides is also known as the phosphatidic acid pathway, and it is mainly associated with the liver and adipose tissue. All membrane-localized enzymes are coloured dark green in the image. First, dihydroxyacetone phosphate (or glycerone phosphate) from glycolysis is used by the cytosolic enzyme glycerol-3-phosphate dehydrogenase [NAD(+)] to synthesize sn-glycerol 3-phosphate. Second, the mitochondrial outer membrane enzyme glycerol-3-phosphate acyltransferase esterifies an acyl-group to the sn-1 position of sn-glycerol 3-phosphate to form 1-acyl-sn-glycerol 3-phosphate (lysophosphatidic acid or LPA). The next three steps are localized to the endoplasmic reticulum membrane. The enzyme 1-acyl-sn-glycerol-3-phosphate acyltransferase converts LPA into phosphatidic acid (1,2-diacyl-sn-glycerol 3-phosphate) by esterifying an acyl-group to the sn-2 position of the glycerol backbone. Next, magnesium-dependent phosphatidate phosphatase catalyzes the conversion of phosphatidic acid into diacylglycerol. Last, the enzyme diacylglycerol O-acyltransferase synthesizes triacylglycerol from diacylglycerol and a fatty acyl-CoA.

## Reactions among these elements
1. Dihydroxyacetone phosphate + NADH => Glycerol 3-phosphate + NAD; enzyme: Glycerol-3-phosphate dehydrogenase [NAD(+)], cytoplasmic (GPD1)
2. Nervonoyl-CoA + Glycerol 3-phosphate => Coenzyme A + LysoPA(24:1(15Z)/0:0); enzyme: Glycerol-3-phosphate acyltransferase (GNPAT)
3. LysoPA(24:1(15Z)/0:0) + Oleoyl-CoA => Coenzyme A + PA(24:1(15Z)/18:1(9Z)); enzyme: 1-Acyl-sn-glycerol-3-phosphate acyltransferase
4. PA(24:1(15Z)/18:1(9Z)) + Water => DG(24:1(15Z)/18:1(9Z)/0:0) + Phosphate; enzyme: Phosphatidate phosphatase
5. DG(24:1(15Z)/18:1(9Z)/0:0) + Stearidonoyl-CoA => TG(24:1(15Z)/18:1(9Z)/18:4(6Z,9Z,12Z,15Z)) + Coenzyme A; enzyme: Diacylglycerol O-acyltransferase

## Proteins
Glycerol-3-phosphate dehydrogenase [NAD(+)], cytoplasmic (GPD1, Q5EA88)

## Metabolites
Coenzyme A; DG(24:1(15Z)/18:1(9Z)/0:0); Dihydroxyacetone phosphate; Glycerol 3-phosphate; Hydrogen Ion; LysoPA(24:1(15Z)/0:0); NAD; NADH; Nervonoyl-CoA; Oleoyl-CoA; PA(24:1(15Z)/18:1(9Z)); Phosphate; Stearidonoyl-CoA; TG(24:1(15Z)/18:1(9Z)/18:4(6Z,9Z,12Z,15Z)); Water